One subsystem of AGORA2 Enterococcus faecalis B4969, a genome-scale metabolic model of Enterococcus faecalis B4969, version 2.01: 11 reactions and 1 gene.

reaction | equation | compartment | EC | gene rule | PMID
Cobinamide adenyltransferase | ATP + Cobinamide + H+ ⇌ Adenosyl cobinamide + triphosphate(5-) | cytosol | 2.5.1.17 | - | -
Adenosyl cobinamide kinase | Adenosyl cobinamide + ATP → Adenosyl cobinamide phosphate + ADP + H+ | cytosol | 2.7.1.156 | - | -
Adenosyl cobinamide phosphate guanyltransferase | Adenosyl cobinamide phosphate + GTP + H+ → Adenosine-GDP-cobinamide + Diphosphate | cytosol | 2.7.1.156 | - | -
Adenosylcobalamin 5-phosphate synthase | Adenosine-GDP-cobinamide + N1-(alpha-D-ribosyl)-5,6-dimethylbenzimidazole → Adenosylcobalamin + GMP + H+ | cytosol | 3.1.3.73 | - | -
Oxygen Independent coproporphyrinogen-III oxidase | 2 S-Adenosyl-L-methionine + Coproporphyrinogen III → 2 CO2 + 2 5-Deoxyadenosine + 2 L-methionine + Protoporphyrinogen IX | cytosol | 1.3.99.22 | - | -
protoporphyrinogen oxidase (anaerobic) | 3 Fumarate + Protoporphyrinogen IX → Protoporphyrin + 3 Succinate | cytosol | 1.3.3.4 | - | -
cob(I)yrinic acid a,c-diamide adenosyltransferase | ATP + Cob(I)yrinate a,c diamide + H+ → Adenosyl cobyrinate diamide + triphosphate(5-) | cytosol | 2.5.1.17 | 1157411.3.1588_31.peg | -
alpha-ribazole 5-phosphate phosphatase | N1-(5-Phospho-alpha-D-ribosyl)-5,6-dimethylbenzimidazole + H2O → phosphate + N1-(alpha-D-ribosyl)-5,6-dimethylbenzimidazole | cytosol | 3.1.3.- | - | -
uroporphyrinogen methyltransferase | 2 S-Adenosyl-L-methionine + Uroporphyrinogen III → 2 S-Adenosyl-L-homocysteine + dihydrosirohydrochlorin + H+ | cytosol | 2.1.1.107 | - | -
sirohydrochlorin dehydrogenase (NAD) | dihydrosirohydrochlorin + NAD+ → H+ + NADH + sirohydrochlorin | cytosol | 1.3.1.76, 2.1.1.107 | - | -
sirohydrochlorin ferrochelatase | Fe2+ + sirohydrochlorin → 3 H+ + Siroheme | cytosol | 2.1.1.107, 1.3.1.76, 4.99.1.4 | - | -

Subsystem: Vitamin B12 metabolism